A KEGG organism pathway
Organism: Pseudomonas xanthosomatis (Prokaryotes > Bacteria > other Gammaproteobacteria > Pseudomonas)
The steps and any description are KEGG's general ones. This genome's genes are matched to them by orthology.

## Reaction sequence 1
Step 1: D-Fructose 6-phosphate => D-Glucosamine 6-phosphate. L-Glutamine + D-Fructose 6-phosphate <=> L-Glutamate + D-Glucosamine 6-phosphate (R00768, EC 2.6.1.16). Catalysed by glutamine---fructose-6-phosphate transaminase (isomerizing): glmS (KSS93_02075).
Step 2: D-Glucosamine 6-phosphate => alpha-D-Glucosamine 1-phosphate. alpha-D-Glucosamine 1-phosphate <=> D-Glucosamine 6-phosphate (R02060, EC 5.4.2.10). Catalysed by phosphoglucosamine mutase: glmM (KSS93_06925).
Step 3: alpha-D-Glucosamine 1-phosphate => N-Acetyl-alpha-D-glucosamine 1-phosphate. Acetyl-CoA + alpha-D-Glucosamine 1-phosphate <=> CoA + N-Acetyl-alpha-D-glucosamine 1-phosphate (R05332, EC 2.3.1.157). Catalysed by bifunctional UDP-N-acetylglucosamine pyrophosphorylase / glucosamine-1-phosphate N-acetyltransferase: glmU (KSS93_02065).
Step 4: N-Acetyl-alpha-D-glucosamine 1-phosphate => UDP-N-acetyl-alpha-D-glucosamine. UTP + N-Acetyl-alpha-D-glucosamine 1-phosphate <=> Diphosphate + UDP-N-acetyl-alpha-D-glucosamine (R00416, EC 2.7.7.23). Catalysed by bifunctional UDP-N-acetylglucosamine pyrophosphorylase / glucosamine-1-phosphate N-acetyltransferase: glmU.
Step 5: UDP-N-acetyl-alpha-D-glucosamine => UDP-N-acetyl-3-(1-carboxyvinyl)-D-glucosamine. Phosphoenolpyruvate + UDP-N-acetyl-alpha-D-glucosamine <=> UDP-N-acetyl-3-(1-carboxyvinyl)-D-glucosamine + Orthophosphate (R00660, EC 2.5.1.7). Catalysed by UDP-N-acetylglucosamine 1-carboxyvinyltransferase: murA (KSS93_24420).
Step 6: UDP-N-acetyl-3-(1-carboxyvinyl)-D-glucosamine => UDP-N-acetylmuramate. UDP-N-acetylmuramate + NAD+ <=> UDP-N-acetyl-3-(1-carboxyvinyl)-D-glucosamine + NADH + H+ (R03191, EC 1.3.1.98). Catalysed by UDP-N-acetylmuramate dehydrogenase: murB (KSS93_11095). Alternatively: UDP-N-acetylmuramate + NADP+ <=> UDP-N-acetyl-3-(1-carboxyvinyl)-D-glucosamine + NADPH + H+ (R03192, EC 1.3.1.98). Catalysed by UDP-N-acetylmuramate dehydrogenase: murB.

## Reaction sequence 2
Step 1: D-Ribulose 5-phosphate => D-Arabinose 5-phosphate. D-Arabinose 5-phosphate <=> D-Ribulose 5-phosphate (R01530, EC 5.3.1.13). Catalysed by arabinose-5-phosphate isomerase: KSS93_24455.
Step 2: D-Arabinose 5-phosphate => 3-Deoxy-D-manno-octulosonate 8-phosphate. 3-Deoxy-D-manno-octulosonate 8-phosphate + Orthophosphate <=> Phosphoenolpyruvate + D-Arabinose 5-phosphate + H2O (R03254, EC 2.5.1.55). Catalysed by 2-dehydro-3-deoxyphosphooctonate aldolase (KDO 8-P synthase): kdsA (KSS93_23410).
Step 3: 3-Deoxy-D-manno-octulosonate 8-phosphate => 3-Deoxy-D-manno-octulosonate. 3-Deoxy-D-manno-octulosonate 8-phosphate + H2O <=> 3-Deoxy-D-manno-octulosonate + Orthophosphate (R03350, EC 3.1.3.45). Catalysed by 3-deoxy-D-manno-octulosonate 8-phosphate phosphatase (KDO 8-P phosphatase): KSS93_24460.
Step 4: 3-Deoxy-D-manno-octulosonate => CMP-3-deoxy-D-manno-octulosonate. CTP + 3-Deoxy-D-manno-octulosonate <=> Diphosphate + CMP-3-deoxy-D-manno-octulosonate (R03351, EC 2.7.7.38). Catalysed by 3-deoxy-manno-octulosonate cytidylyltransferase (CMP-KDO synthetase): kdsB (KSS93_11085).

## Reaction sequence 3
Step 1: D-Glucose 1-phosphate => dTDP-glucose. dTTP + D-Glucose 1-phosphate <=> Diphosphate + dTDP-glucose (R02328, EC 2.7.7.24). Catalysed by glucose-1-phosphate thymidylyltransferase: rfbA (KSS93_03450).
Step 2: dTDP-glucose => dTDP-4-oxo-6-deoxy-D-glucose. dTDP-glucose <=> dTDP-4-oxo-6-deoxy-D-glucose + H2O (R06513, EC 4.2.1.46). Catalysed by dTDP-glucose 4,6-dehydratase: rfbB (KSS93_03455).
Step 3: dTDP-4-oxo-6-deoxy-D-glucose <=> dTDP-4-dehydro-beta-L-rhamnose (R06514, EC 5.1.3.13). Catalysed by dTDP-4-dehydrorhamnose 3,5-epimerase: rfbC (KSS93_03445), KSS93_21805.
Step 4: dTDP-4-dehydro-beta-L-rhamnose => dTDP-L-rhamnose. dTDP-L-rhamnose + NADP+ <=> dTDP-4-dehydro-beta-L-rhamnose + NADPH + H+ (R02777, EC 1.1.1.133). Catalysed by dTDP-4-dehydrorhamnose reductase: rfbD (KSS93_03440), KSS93_05965, KSS93_10505.

## Reaction sequence 4
Step 1: 1,6-Anhydro-N-acetyl-beta-muramate => N-Acetylmuramic acid 6-phosphate. ATP + 1,6-Anhydro-N-acetyl-beta-muramate + H2O <=> ADP + N-Acetylmuramic acid 6-phosphate (R12755, EC 2.7.1.170). Catalysed by anhydro-N-acetylmuramic acid kinase: KSS93_05585.
Step 2: N-Acetylmuramic acid 6-phosphate => N-Acetylmuramate. N-Acetylmuramic acid 6-phosphate + H2O <=> N-Acetylmuramate + Orthophosphate (R11785, EC 3.1.3.105). Catalysed by N-acetyl-D-muramate 6-phosphate phosphatase: mupP (KSS93_10325).
Step 3: N-Acetylmuramate => N-Acetylmuramic acid alpha-1-phosphate. N-Acetylmuramate + ATP <=> N-Acetylmuramic acid alpha-1-phosphate + ADP (R11024, EC 2.7.1.221). Catalysed by N-acetylmuramate 1-kinase: KSS93_05445.
Step 4: N-Acetylmuramic acid alpha-1-phosphate => UDP-N-acetylmuramate. N-Acetylmuramic acid alpha-1-phosphate + UTP <=> UDP-N-acetylmuramate + Diphosphate (R11025, EC 2.7.7.99). Catalysed by N-acetyl-alpha-D-muramate 1-phosphate uridylyltransferase: KSS93_05450.

## Reaction sequence 5
Step 1: alpha-D-Glucose => alpha-D-Glucose 6-phosphate. ATP + alpha-D-Glucose <=> ADP + alpha-D-Glucose 6-phosphate (R01786, EC 2.7.1.2). Catalysed by glucokinase: KSS93_24210.
Step 2: alpha-D-Glucose 6-phosphate => D-Glucose 1-phosphate. D-Glucose 1-phosphate <=> alpha-D-Glucose 6-phosphate (R00959, EC 5.4.2.2). Catalysed by phosphoglucomutase: pgm (KSS93_16025); phosphomannomutase / phosphoglucomutase: KSS93_02560.
Step 3: D-Glucose 1-phosphate => UDP-glucose. UTP + D-Glucose 1-phosphate <=> Diphosphate + UDP-glucose (R00289, EC 2.7.7.9). Catalysed by UTP--glucose-1-phosphate uridylyltransferase: galU (KSS93_19630).

## Reaction sequence 6
Step 1: UDP-N-acetyl-alpha-D-glucosamine => UDP-2-acetamido-4-dehydro-2,6-dideoxyglucose. UDP-N-acetyl-alpha-D-glucosamine <=> UDP-2-acetamido-4-dehydro-2,6-dideoxyglucose + H2O (R10266, EC 4.2.1.135). Catalysed by UDP-N-acetylglucosamine 4,6-dehydratase: KSS93_10530.
Step 2: UDP-2-acetamido-4-dehydro-2,6-dideoxyglucose => UDP-2-acetamido-2,6-dideoxy-alpha-D-glucose. UDP-2-acetamido-4-dehydro-2,6-dideoxyglucose + NADPH + H+ <=> UDP-2-acetamido-2,6-dideoxy-alpha-D-glucose + NADP+ (R12556, EC 1.1.1.426). Catalysed by UDP-N-acetyl-alpha-D-quinovosamine dehydrogenase: KSS93_10520. Alternatively: UDP-2-acetamido-4-dehydro-2,6-dideoxyglucose + NADH + H+ <=> UDP-2-acetamido-2,6-dideoxy-alpha-D-glucose + NAD+ (R12760, EC 1.1.1.426). Catalysed by UDP-N-acetyl-alpha-D-quinovosamine dehydrogenase: KSS93_10520.

## Reaction sequence 7
Step 1: D-Fructose 6-phosphate <=> D-Mannose 6-phosphate. D-Mannose 6-phosphate <=> D-Fructose 6-phosphate (R00772, EC 5.3.1.8). Catalysed by mannose-1-phosphate guanylyltransferase / mannose-6-phosphate isomerase: KSS93_07735.
Step 2: D-Mannose 6-phosphate <=> D-Mannose 1-phosphate (R01818, EC 5.4.2.8). Catalysed by phosphomannomutase / phosphoglucomutase: KSS93_02560.
Step 3: D-Mannose 1-phosphate => GDP-mannose. GTP + D-Mannose 1-phosphate <=> Diphosphate + GDP-mannose (R00885, EC 2.7.7.13). Catalysed by mannose-1-phosphate guanylyltransferase / mannose-6-phosphate isomerase: KSS93_07735.

## Reaction sequence 8 (genes listed for only part of it)
Step 1: Sedoheptulose 7-phosphate <=> D-glycero-beta-D-manno-Heptose 7-phosphate (R05645, EC 5.3.1.28). Catalysed by D-sedoheptulose 7-phosphate isomerase: KSS93_08040.
Step 2: D-glycero-beta-D-manno-Heptose 7-phosphate => D-glycero-beta-D-manno-Heptose 1,7-bisphosphate. ATP + D-glycero-beta-D-manno-Heptose 7-phosphate <=> ADP + D-glycero-beta-D-manno-Heptose 1,7-bisphosphate (R05646, EC 2.7.1.167). Catalysed by D-beta-D-heptose 7-phosphate kinase / D-beta-D-heptose 1-phosphate adenosyltransferase: hldE (KSS93_04450).
Step 3: D-glycero-beta-D-manno-Heptose 1,7-bisphosphate => D-glycero-beta-D-manno-Heptose 1-phosphate. D-glycero-beta-D-manno-Heptose 1,7-bisphosphate + H2O <=> D-glycero-beta-D-manno-Heptose 1-phosphate + Orthophosphate (R05647, EC 3.1.3.82). Catalysed by D-glycero-D-manno-heptose 1,7-bisphosphate phosphatase: gmhB (KSS93_01890).
Step 4: D-glycero-beta-D-manno-Heptose 1-phosphate => ADP-D-glycero-beta-D-manno-heptose. ATP + D-glycero-beta-D-manno-Heptose 1-phosphate <=> Diphosphate + ADP-D-glycero-beta-D-manno-heptose (R05644, EC 2.7.7.70). Catalysed by D-beta-D-heptose 7-phosphate kinase / D-beta-D-heptose 1-phosphate adenosyltransferase: hldE.
Step 5: ADP-D-glycero-beta-D-manno-heptose => ADP-L-glycero-beta-D-manno-heptose. Reaction R05176. No gene is listed for this step.

## Reaction sequence 9 (genes listed for only part of it)
Step 1: D-Glucose 1-phosphate => CDP-glucose. CTP + D-Glucose 1-phosphate <=> Diphosphate + CDP-glucose (R00956, EC 2.7.7.33). Catalysed by glucose-1-phosphate cytidylyltransferase: rfbF (KSS93_21815).
Step 2: CDP-glucose => CDP-4-dehydro-6-deoxy-D-glucose. CDP-glucose <=> CDP-4-dehydro-6-deoxy-D-glucose + H2O (R02426, EC 4.2.1.45). Catalysed by CDP-glucose 4,6-dehydratase: rfbG (KSS93_21810).
Step 3: CDP-4-dehydro-6-deoxy-D-glucose => CDP-4-dehydro-3,6-dideoxy-D-glucose. CDP-4-dehydro-3,6-dideoxy-D-glucose + NAD+ + H2O <=> CDP-4-dehydro-6-deoxy-D-glucose + NADH + H+ (R03391, EC 1.17.1.1). Catalysed by CDP-4-dehydro-6-deoxyglucose reductase, E3: KSS93_01075. Alternatively: CDP-4-dehydro-3,6-dideoxy-D-glucose + NADP+ + H2O <=> CDP-4-dehydro-6-deoxy-D-glucose + NADPH + H+ (R03392, EC 1.17.1.1). Catalysed by CDP-4-dehydro-6-deoxyglucose reductase, E3: KSS93_01075.
Step 4: CDP-4-dehydro-3,6-dideoxy-D-glucose => CDP-abequose. Reaction R08711. No gene is listed for this step.

## Reaction sequence 10 (genes listed for only part of it)
Step 1: UDP-N-acetyl-alpha-D-glucosamine => UDP-N-acetyl-2-amino-2-deoxy-D-glucuronate. UDP-N-acetyl-alpha-D-glucosamine + 2 NAD+ + H2O <=> UDP-N-acetyl-2-amino-2-deoxy-D-glucuronate + 2 NADH + 2 H+ (R00421, EC 1.1.1.136). Catalysed by UDP-N-acetyl-D-glucosamine dehydrogenase: wbpA (KSS93_10390).
Step 2: UDP-N-acetyl-2-amino-2-deoxy-D-glucuronate => UDP-2-acetamido-2-deoxy-alpha-D-ribo-hex-3-uluronate. UDP-N-acetyl-2-amino-2-deoxy-D-glucuronate + NAD+ <=> UDP-2-acetamido-2-deoxy-alpha-D-ribo-hex-3-uluronate + NADH + H+ (R10140, EC 1.1.1.335). Catalysed by UDP-N-acetyl-2-amino-2-deoxyglucuronate dehydrogenase: wbpB (KSS93_10395).
Step 3: UDP-2-acetamido-2-deoxy-alpha-D-ribo-hex-3-uluronate => UDP-2-acetamido-3-amino-2,3-dideoxy-alpha-D-glucuronate. UDP-2-acetamido-2-deoxy-alpha-D-ribo-hex-3-uluronate + L-Glutamate <=> UDP-2-acetamido-3-amino-2,3-dideoxy-alpha-D-glucuronate + 2-Oxoglutarate (R10141, EC 2.6.1.98). Catalysed by UDP-2-acetamido-2-deoxy-ribo-hexuluronate aminotransferase: KSS93_10405.
Step 4: UDP-2-acetamido-3-amino-2,3-dideoxy-alpha-D-glucuronate => UDP-2,3-diacetamido-2,3-dideoxy-alpha-D-glucuronate. Acetyl-CoA + UDP-2-acetamido-3-amino-2,3-dideoxy-alpha-D-glucuronate <=> CoA + UDP-2,3-diacetamido-2,3-dideoxy-alpha-D-glucuronate (R10100, EC 2.3.1.201). Catalysed by UDP-2-acetamido-3-amino-2,3-dideoxy-glucuronate N-acetyltransferase: wbpD (KSS93_10400).
Step 5: UDP-2,3-diacetamido-2,3-dideoxy-alpha-D-glucuronate => UDP-2,3-diacetamido-2,3-dideoxy-alpha-D-mannuronate. Reaction R09600. No gene is listed for this step.

## Reaction sequence 11 (genes listed for only part of it)
Step 1: UDP-N-acetyl-alpha-D-glucosamine => UDP-2-acetamido-2,6-dideoxy-beta-L-arabino-hexos-4-ulose. UDP-N-acetyl-alpha-D-glucosamine <=> UDP-2-acetamido-2,6-dideoxy-beta-L-arabino-hexos-4-ulose + H2O (R09697, EC 4.2.1.115). Catalysed by UDP-N-acetylglucosamine 4,6-dehydratase: KSS93_10510.
Step 2: UDP-2-acetamido-2,6-dideoxy-beta-L-arabino-hexos-4-ulose => UDP-2-acetamido-2,6-dideoxy-beta-L-lyxo-4-hexulose. Reaction R12553. No gene is listed for this step.
Step 3: UDP-2-acetamido-2,6-dideoxy-beta-L-lyxo-4-hexulose => UDP-2-acetamido-2,6-dideoxy-beta-L-talose. Reaction R12552. No gene is listed for this step.
Step 4: UDP-2-acetamido-2,6-dideoxy-beta-L-talose <=> UDP-N-acetyl-beta-L-fucosamine (R10676, EC 5.1.3.28). Catalysed by UDP-N-acetyl-L-fucosamine synthase: wecB (KSS93_10515).

## Reaction sequence 12 (genes listed for only part of it)
Step 1: Sedoheptulose 7-phosphate <=> D-glycero-alpha-D-manno-Heptose 7-phosphate (R09769, EC 5.3.1.28). Catalysed by D-sedoheptulose 7-phosphate isomerase: KSS93_08040.
Step 2: D-glycero-alpha-D-manno-Heptose 7-phosphate => D-glycero-alpha-D-manno-Heptose 1,7-bisphosphate. Reaction R09770. No gene is listed for this step.
Step 3: D-glycero-alpha-D-manno-Heptose 1,7-bisphosphate => D-glycero-alpha-D-manno-Heptose 1-phosphate. D-glycero-alpha-D-manno-Heptose 1,7-bisphosphate + H2O <=> D-glycero-alpha-D-manno-Heptose 1-phosphate + Orthophosphate (R09771, EC 3.1.3.83). Catalysed by D-glycero-D-manno-heptose 1,7-bisphosphate phosphatase: gmhB.
Step 4: D-glycero-alpha-D-manno-Heptose 1-phosphate => GDP-D-glycero-alpha-D-manno-heptose. Reaction R09772. No gene is listed for this step.

## Further reactions
  UDP-2,4-diacetamido-2,4,6-trideoxy-beta-L-idose <=> UDP-2,4-diacetamido-2,4,6-trideoxy-beta-L-gulose (R12563, EC 5.1.3.-). Catalysed by UDP-2,4-diacetamido-2,4,6-trideoxy-beta-L-idose 2-epimerase: neuC (KSS93_10435).
  Pseudaminic acid => CMP-pseudaminic acid. Pseudaminic acid + CTP <=> CMP-pseudaminic acid + Diphosphate (R09843, EC 2.7.7.81). Catalysed by pseudaminic acid cytidylyltransferase: pseF (KSS93_10575).
  UDP-glucose => UDP-glucuronate. UDP-glucose + H2O + 2 NAD+ <=> UDP-glucuronate + 2 NADH + 2 H+ (R00286, EC 1.1.1.22). Catalysed by UDPglucose 6-dehydrogenase: KSS93_19635.
  N,N'-Diacetyllegionaminate => CMP-N,N'-diacetyllegionaminate. CTP + N,N'-Diacetyllegionaminate <=> CMP-N,N'-diacetyllegionaminate + Diphosphate (R10182, EC 2.7.7.82). Catalysed by CMP-N,N'-diacetyllegionaminic acid synthase: KSS93_10455.
  UDP-N-acetyl-alpha-D-glucosamine <=> UDP-N-acetyl-D-mannosamine (R00420, EC 5.1.3.14). Catalysed by UDP-N-acetylglucosamine 2-epimerase (non-hydrolysing): wecB.
  UDP-glucose <=> UDP-alpha-D-galactose (R00291, EC 5.1.3.2). Catalysed by UDP-glucose 4-epimerase: KSS93_05970, galE (KSS93_16420).
  GDP-mannose => GDP-D-mannuronate. GDP-mannose + H2O + 2 NAD+ <=> GDP-D-mannuronate + 2 NADH + 2 H+ (R00880, EC 1.1.1.132). Catalysed by GDP-mannose 6-dehydrogenase: KSS93_07790.
  alpha-D-Glucose 6-phosphate <=> D-Fructose 6-phosphate (R13199, EC 5.3.1.9). Catalysed by glucose-6-phosphate isomerase: pgi (KSS93_07015).
  N-Acetyl-D-glucosamine => N-Acetyl-alpha-D-glucosamine 1-phosphate. N-Acetyl-D-glucosamine + ATP <=> N-Acetyl-alpha-D-glucosamine 1-phosphate + ADP (R08968, EC 2.7.1.162, 2.7.1.-). Catalysed by N-acetylmuramate 1-kinase: KSS93_05445.
  D-Fructose => D-Fructose 6-phosphate. ATP + D-Fructose <=> ADP + D-Fructose 6-phosphate (R00760, EC 2.7.1.4). Catalysed by fructokinase: KSS93_19400.

The pathway described above: Biosynthesis of nucleotide sugars - Pseudomonas xanthosomatis
KEGG pathway pxa01250
Class: Pathway map

## Modules complete in this genome
  CMP-KDO biosynthesis, ribulose-5P => CMP-KDO (M00063)
  UDP-Glc biosynthesis, Glc => UDP-Glc (M00549)
  dTDP-L-Rha biosynthesis, Glc-1P => dTDP-L-Rha (M00793)
  UDP-GlcNAc biosynthesis, prokaryotes, Fru-6P => UDP-GlcNAc (M00909)
  UDP-MurNAc biosynthesis, Fru-6P => UDP-MurNAc (M00995)
  UDP-QuiNAc biosynthesis, UDP-GlcNAc => UDP-QuiNAc (M01009)
  UDP-MurNAc biosynthesis, anhMurNAc => UDP-MurNAc (M00996)
  GDP-Man biosynthesis, Fru-6P => GDP-Man (M01000)
